blankName (saracardoso/Metabolic_Models): N-glycan metabolism
Organism: Homo sapiens
84 reactions and 69 genes.

1. MAR07274, EC 2.4.1.258
   dolichyl-phosphate-D-mannose + G00006 → dolichyl-phosphate + G10595 + H+  (endoplasmic reticulum)
   Genes: ALG3
   KEGG R06258; MetaNetX MNXR110092

2. MAR07261, EC 2.4.1.256
   dolichyl-phosphate + H2O → dolichol + Pi  (endoplasmic reticulum)
   Genes: ALG10
   KEGG R04861; MetaNetX MNXR109172, MNXR97724

3. Dolichol Diffusion, Human (Uterus), EC 3.6.1.43
   dolichol [endoplasmic reticulum] ⇌ dolichol [cytosol]
   MetaNetX MNXR97704

4. MAR07263, EC 2.7.1.108
   CTP + dolichol → CDP + dolichyl-phosphate + H+  (cytosol)
   Genes: DOLK
   KEGG R01018; MetaNetX MNXR106791

5. MAR07264, EC 2.7.8.15
   dolichyl-phosphate + UDP-N-acetylglucosamine → N-acetyl-D-glucosaminyldiphosphodolichol + UMP  (cytosol)
   Genes: DPAGT1
   KEGG R05969; MetaNetX MNXR106786

6. MAR07265, EC 2.4.1.141
   N-acetyl-D-glucosaminyldiphosphodolichol + UDP-N-acetylglucosamine → H+ + N,N-chitobiosyldiphosphodolichol + UDP  (cytosol)
   Genes: ALG13 or ALG14
   KEGG R05970; MetaNetX MNXR100208

7. MAR07266, EC 2.4.1.142
   GDP-mannose + N,N-chitobiosyldiphosphodolichol → beta-D-mannosyldiacetylchitobiosyldiphosphodolichol + GDP + H+  (cytosol)
   Genes: ALG1
   KEGG R05972; MetaNetX MNXR108930

8. MAR07267, EC 2.4.1.132
   beta-D-mannosyldiacetylchitobiosyldiphosphodolichol + GDP-mannose → alpha-D-mannosyl-beta-D-mannosyl-diacetylchitobiosyldiphosphodolichol + GDP + H+  (cytosol)
   Genes: ALG2
   KEGG R05002; MetaNetX MNXR109280

9. MAR07268, EC 2.4.1.257
   alpha-D-mannosyl-beta-D-mannosyl-diacetylchitobiosyldiphosphodolichol + GDP-mannose → G00005 + GDP + H+  (cytosol)
   Genes: ALG2
   KEGG R06238; MetaNetX MNXR110084

10. MAR07269, EC 2.4.1.131
   G00005 + GDP-mannose → G10526 + GDP + H+  (cytosol)
   Genes: ALG11
   KEGG R06127; MetaNetX MNXR110030

11. MAR07270, EC 2.4.1.131
   G10526 + GDP-mannose → G00006 + GDP + H+  (cytosol)
   Genes: ALG11
   KEGG R06128; MetaNetX MNXR110031

12. MAR07271, EC 2.4.1.83
   dolichyl-phosphate + GDP-mannose → dolichyl-phosphate-D-mannose + GDP  (cytosol)
   Genes: (DPM1 and DPM2 and DPM3) or ALG12
   KEGG R01009; MetaNetX MNXR106788

13. UDPglucose:Dolichyl-Phosphate Beta-D-Glucosyltransferase (Liver), EC 2.4.1.117
   dolichyl-phosphate + UDP-glucose → UDP + dolichyl-D-glucosyl-phosphate  (cytosol)
   Genes: ALG5
   Evidence: PMID 8280060
   MetaNetX MNXR105050

14. Dolichyl Beta-D-Glucosyl Phosphate Flippase (Liver)
   dolichyl-D-glucosyl-phosphate [cytosol] → dolichyl-D-glucosyl-phosphate [endoplasmic reticulum]
   Evidence: PMID 12137737
   MetaNetX MNXR97697

15. MAR07279, EC 2.4.1.267
   dolichyl-D-glucosyl-phosphate + G00007 → dolichyl-phosphate + G10598 + H+  (endoplasmic reticulum)
   Genes: ALG6
   KEGG R06262; MetaNetX MNXR110096

16. MAR07278, EC 2.4.1.117
   dolichyl-phosphate + UDP-glucose → dolichyl-D-glucosyl-phosphate + UDP  (endoplasmic reticulum)
   Genes: ALG5
   KEGG R01005; MetaNetX MNXR106784

17. MAR07280, EC 2.4.1.265
   dolichyl-D-glucosyl-phosphate + G10598 → dolichyl-phosphate + G10599 + H+  (endoplasmic reticulum)
   Genes: ALG8
   KEGG R06263; MetaNetX MNXR110097

18. MAR07281, EC 2.4.1.256
   dolichyl-D-glucosyl-phosphate + G10599 → (Glc)3 (GlcNAc)2 (Man)9 (PP-Dol)1 + dolichyl-phosphate + H+  (endoplasmic reticulum)
   Genes: ALG10 or ALG10B or ALG8
   KEGG R06264; MetaNetX MNXR110098

19. MAR07285, EC 2.4.99.18
   (Glc)3 (GlcNAc)2 (Man)9 (PP-Dol)1 + [protein]-L-asparagine → (alpha-D-Glucosyl)3-(alpha-D-mannosyl)8-beta-D-mannosyl-diacetylchitobiosyl-L-asparagine (protein) + dolichyl-diphosphate + H+  (endoplasmic reticulum)
   Genes: (RPN2 and DAD1 and STT3A and RPN1 and DDOST) or (TUSC3 and RPN2 and DAD1 and STT3B and RPN1 and DDOST)
   MetaNetX MNXR97691

20. MAR07286, EC 3.2.1.106
   (alpha-D-Glucosyl)3-(alpha-D-mannosyl)8-beta-D-mannosyl-diacetylchitobiosyl-L-asparagine (protein) + H2O → (alpha-D-Glucosyl)2-(alpha-D-mannosyl)8-beta-D-mannosyl-diacetylchitobiosyl-L-asparagine (protein) + glucose  (endoplasmic reticulum)
   Genes: MOGS
   MetaNetX MNXR101502

21. MAR07287, EC 3.2.1.84
   (alpha-D-Glucosyl)2-(alpha-D-mannosyl)8-beta-D-mannosyl-diacetylchitobiosyl-L-asparagine (protein) + H2O → (alpha-D-Glucosyl)-(alpha-D-mannosyl)8-beta-D-mannosyl-diacetylchitobiosyl-L-asparagine (protein) + glucose  (endoplasmic reticulum)
   Genes: GANAB
   MetaNetX MNXR101506

22. MAR07288
   (alpha-D-Glucosyl)-(alpha-D-mannosyl)8-beta-D-mannosyl-diacetylchitobiosyl-L-asparagine (protein) + H2O → glucosyl-(alpha-D-mannosyl)7-beta-D-mannosyl-diacetylchitobiosyl-L-asparagine, isoform C (protein) + mannose  (endoplasmic reticulum)
   MetaNetX MNXR101381

23. MAR07291, EC 3.2.1.113
   glucosyl-(alpha-D-mannosyl)7-beta-D-mannosyl-diacetylchitobiosyl-L-asparagine, isoform C (protein) + H2O → glucosyl-(alpha-D-mannosyl)6-beta-D-mannosyl-diacetylchitobiosyl-L-asparagine (protein) + mannose  (endoplasmic reticulum)
   Genes: MAN1A1 or MAN1C1 or MAN1B1 or MAN1A2
   MetaNetX MNXR101378

24. MAR07289, EC 3.2.1.113
   (alpha-D-Glucosyl)-(alpha-D-mannosyl)8-beta-D-mannosyl-diacetylchitobiosyl-L-asparagine (protein) + H2O → glucosyl-(alpha-D-mannosyl)7-beta-D-mannosyl-diacetylchitobiosyl-L-asparagine, isoform B (protein) + mannose  (endoplasmic reticulum)
   Genes: MAN1A1 or MAN1C1 or MAN1B1 or MAN1A2
   MetaNetX MNXR101379

25. MAR07292
   glucosyl-(alpha-D-mannosyl)7-beta-D-mannosyl-diacetylchitobiosyl-L-asparagine, isoform B (protein) + H2O → glucosyl-(alpha-D-mannosyl)6-beta-D-mannosyl-diacetylchitobiosyl-L-asparagine (protein) + mannose  (endoplasmic reticulum)
   MetaNetX MNXR101380 Closed in the default model.

26. MAR07290
   (alpha-D-Glucosyl)-(alpha-D-mannosyl)8-beta-D-mannosyl-diacetylchitobiosyl-L-asparagine (protein) + H2O → (alpha-D-mannosyl)8-beta-D-mannosyl-diacetylchitobiosyl-L-asparagine (protein) + glucose  (endoplasmic reticulum)
   MetaNetX MNXR101511

27. MAR07293, EC 3.2.1.113
   (alpha-D-mannosyl)8-beta-D-mannosyl-diacetylchitobiosyl-L-asparagine (protein) + H2O → (alpha-D-mannosyl)7-beta-D-mannosyl-diacetylchitobiosyl-L-asparagine, isoform B (protein) + mannose  (endoplasmic reticulum)
   Genes: MAN1A1 or MAN1C1 or MAN1B1 or MAN1A2
   MetaNetX MNXR101652

28. MAR08691
   dolichyl-diphosphate + H2O → dolichyl-phosphate + H+ + Pi  (endoplasmic reticulum)
   Genes: DOLPP1
   KEGG R01004; MetaNetX MNXR106783

29. MAR08692
   dolichyl-D-glucosyl-phosphate + H2O → dolichyl-phosphate + glucose + H+  (endoplasmic reticulum)
   MetaNetX MNXR97703 Closed in the default model.

30. MAR07275, EC 2.4.1.259
   dolichyl-phosphate-D-mannose + G10595 → dolichyl-phosphate + G10596 + H+  (endoplasmic reticulum)
   Genes: (DPM1 and DPM2 and DPM3) or ALG9
   KEGG R06259; MetaNetX MNXR110093

31. MAR07276, EC 2.4.1.260
   dolichyl-phosphate-D-mannose + G10596 → dolichyl-phosphate + G10597 + H+  (endoplasmic reticulum)
   Genes: ALG12 or ALG3
   KEGG R06260; MetaNetX MNXR110094

32. MAR07277, EC 2.4.1.261
   dolichyl-phosphate-D-mannose + G10597 → dolichyl-phosphate + G00007 + H+  (endoplasmic reticulum)
   Genes: ALG9
   KEGG R06261; MetaNetX MNXR110095

33. MAR07301
   (alpha-D-Glucosyl)3-(alpha-D-mannosyl)8-beta-D-mannosyl-diacetylchitobiosyl-L-asparagine (protein) + 4 H2O → (alpha-D-mannosyl)7-beta-D-mannosyl-diacetylchitobiosyl-L-asparagine, isoform A (protein) + 3 glucose + mannose  (Golgi apparatus)
   MetaNetX MNXR97928 Closed in the default model.

34. MAR07310, EC 3.2.1.113
   (alpha-D-mannosyl)7-beta-D-mannosyl-diacetylchitobiosyl-L-asparagine, isoform A (protein) + H2O → (alpha-D-mannosyl)6-beta-D-mannosyl-diacetylchitobiosyl-L-asparagine (protein) (A) + mannose  (Golgi apparatus)
   Genes: MAN1A1 or MAN1C1 or MAN1B1 or MAN1A2
   MetaNetX MNXR101646

35. MAR07315, EC 3.2.1.113
   (alpha-D-mannosyl)6-beta-D-mannosyl-diacetylchitobiosyl-L-asparagine (protein) (A) + H2O → (alpha-D-mannosyl)5-beta-D-mannosyl-diacetylchitobiosyl-L-asparagine (protein) (C) + mannose  (Golgi apparatus)
   Genes: MAN1A1 or MAN1C1 or MAN1B1 or MAN1A2
   MetaNetX MNXR101644

36. MAR07320, EC 3.2.1.113
   (alpha-D-mannosyl)5-beta-D-mannosyl-diacetylchitobiosyl-L-asparagine (protein) (C) + H2O → (alpha-D-mannosyl)4-beta-D-mannosyl-diacetylchitobiosyl-L-asparagine (protein) + mannose  (Golgi apparatus)
   Genes: MAN1A1 or MAN1C1 or MAN1B1 or MAN1A2
   MetaNetX MNXR101638

37. MAR07323, EC 2.4.1.101
   (alpha-D-mannosyl)4-beta-D-mannosyl-diacetylchitobiosyl-L-asparagine (protein) + UDP-N-acetylglucosamine → H+ + nm4masn + UDP  (Golgi apparatus)
   Genes: MGAT1
   MetaNetX MNXR101288

38. MAR07324, EC 3.2.1.114
   2 H2O + nm4masn → 2 mannose + nm2masn  (Golgi apparatus)
   Genes: MAN2A1 or MAN2A2
   MetaNetX MNXR101283

39. MAR07325, EC 2.4.1.143
   nm2masn + UDP-N-acetylglucosamine → H+ + n2m2masn + UDP  (Golgi apparatus)
   Genes: MGAT2
   MetaNetX MNXR101310

40. MAR07326, EC 2.4.1.144
   n2m2masn + UDP-N-acetylglucosamine → H+ + n2m2nmasn + UDP  (Golgi apparatus)
   Genes: MGAT3
   KEGG R05986; MetaNetX MNXR101293, MNXR109977

41. MAR07327, EC 2.4.1.145
   n2m2masn + UDP-N-acetylglucosamine → G00020 + H+ + UDP  (Golgi apparatus)
   Genes: MGAT4A or MGAT4B or MGAT4C
   KEGG R05987; MetaNetX MNXR109978

42. MAR07328, EC 2.4.1.155
   G00020 + UDP-N-acetylglucosamine → G00021 + H+ + UDP  (Golgi apparatus)
   Genes: MGAT5
   KEGG R05991; MetaNetX MNXR109982

43. MAR07329, EC 2.4.1.201
   G00021 + UDP-N-acetylglucosamine → G00022 + H+ + UDP  (Golgi apparatus)
   Genes: MGAT4C
   Evidence: PMID 10570912
   KEGG R05992; MetaNetX MNXR109983

44. MAR07332, EC 2.4.1.68
   GDP-L-fucose + n2m2masn → fn2m2masn + GDP + H+  (Golgi apparatus)
   Genes: FUT8
   MetaNetX MNXR99085

45. MAR07333, EC 2.4.1.38
   fn2m2masn + 2 UDP-galactose → 2 H+ + l2fn2m2masn + 2 UDP  (Golgi apparatus)
   Genes: B4GALT1 or B4GALT2 or B4GALT5 or B4GALT3
   MetaNetX MNXR99822

46. MAR07334, EC 2.4.99.1
   2 CMP-N-acetylneuraminate + l2fn2m2masn → 2 CMP + 2 H+ + PA6  (Golgi apparatus)
   Genes: ST6GAL1 or ST6GAL2
   MetaNetX MNXR104148 Closed in the default model.

47. MAR08693, EC 2.4.1.145
   n2m2masn + UDP-N-acetylglucosamine → H+ + n3m2masn + UDP  (Golgi apparatus)
   Genes: MGAT4A or MGAT4B or MGAT4C
   MetaNetX MNXR101292

48. MAR08694, EC 2.4.1.155
   n3m2masn + UDP-N-acetylglucosamine → H+ + n4m2masn + UDP  (Golgi apparatus)
   Genes: MGAT5
   MetaNetX MNXR101308

49. MAR08695
   n4m2masn + UDP-N-acetylglucosamine → H+ + n5m2masn + UDP  (Golgi apparatus)
   MetaNetX MNXR101304

50. MAR07313, EC 3.2.1.113
   (alpha-D-mannosyl)7-beta-D-mannosyl-diacetylchitobiosyl-L-asparagine, isoform A (protein) + H2O → (alpha-D-mannosyl)6-beta-D-mannosyl-diacetylchitobiosyl-L-asparagine (protein) (C) + mannose  (Golgi apparatus)
   Genes: MAN1A1 or MAN1C1 or MAN1B1 or MAN1A2
   MetaNetX MNXR101649

51. MAR07319, EC 3.2.1.113
   (alpha-D-mannosyl)6-beta-D-mannosyl-diacetylchitobiosyl-L-asparagine (protein) (C) + H2O → (alpha-D-mannosyl)5-beta-D-mannosyl-diacetylchitobiosyl-L-asparagine (protein) (C) + mannose  (Golgi apparatus)
   Genes: MAN1A1 or MAN1C1 or MAN1B1 or MAN1A2
   MetaNetX MNXR101645

52. MAR07302
   (alpha-D-Glucosyl)2-(alpha-D-mannosyl)8-beta-D-mannosyl-diacetylchitobiosyl-L-asparagine (protein) + 3 H2O → (alpha-D-mannosyl)7-beta-D-mannosyl-diacetylchitobiosyl-L-asparagine, isoform A (protein) + 2 glucose + mannose  (Golgi apparatus)
   MetaNetX MNXR97927 Closed in the default model.

53. MAR07303
   (alpha-D-Glucosyl)-(alpha-D-mannosyl)8-beta-D-mannosyl-diacetylchitobiosyl-L-asparagine (protein) + 2 H2O → (alpha-D-mannosyl)7-beta-D-mannosyl-diacetylchitobiosyl-L-asparagine, isoform A (protein) + glucose + mannose  (Golgi apparatus)
   MetaNetX MNXR97926

54. MAR07304
   glucosyl-(alpha-D-mannosyl)7-beta-D-mannosyl-diacetylchitobiosyl-L-asparagine, isoform C (protein) + 2 H2O → (alpha-D-mannosyl)6-beta-D-mannosyl-diacetylchitobiosyl-L-asparagine (protein) (C) + glucose + mannose  (Golgi apparatus)
   MetaNetX MNXR97929 Closed in the default model.

55. MAR07305
   glucosyl-(alpha-D-mannosyl)7-beta-D-mannosyl-diacetylchitobiosyl-L-asparagine, isoform B (protein) + 2 H2O → (alpha-D-mannosyl)6-beta-D-mannosyl-diacetylchitobiosyl-L-asparagine (protein) (B2) + glucose + mannose  (Golgi apparatus)
   MetaNetX MNXR97930

56. MAR07317, EC 3.2.1.113
   (alpha-D-mannosyl)6-beta-D-mannosyl-diacetylchitobiosyl-L-asparagine (protein) (B2) + H2O → (alpha-D-mannosyl)5-beta-D-mannosyl-diacetylchitobiosyl-L-asparagine (protein) (B1) + mannose  (Golgi apparatus)
   Genes: MAN1A1 or MAN1C1 or MAN1B1 or MAN1A2
   MetaNetX MNXR101642

57. MAR07321, EC 3.2.1.113
   (alpha-D-mannosyl)5-beta-D-mannosyl-diacetylchitobiosyl-L-asparagine (protein) (B1) + H2O → (alpha-D-mannosyl)4-beta-D-mannosyl-diacetylchitobiosyl-L-asparagine (protein) + mannose  (Golgi apparatus)
   Genes: MAN1A1 or MAN1C1 or MAN1B1 or MAN1A2
   MetaNetX MNXR101639

58. MAR07318, EC 3.2.1.113
   (alpha-D-mannosyl)6-beta-D-mannosyl-diacetylchitobiosyl-L-asparagine (protein) (B2) + H2O → (alpha-D-mannosyl)5-beta-D-mannosyl-diacetylchitobiosyl-L-asparagine (protein) (B2) + mannose  (Golgi apparatus)
   Genes: MAN1A1 or MAN1C1 or MAN1B1 or MAN1A2
   MetaNetX MNXR101643

59. MAR07322, EC 3.2.1.113
   (alpha-D-mannosyl)5-beta-D-mannosyl-diacetylchitobiosyl-L-asparagine (protein) (B2) + H2O → (alpha-D-mannosyl)4-beta-D-mannosyl-diacetylchitobiosyl-L-asparagine (protein) + mannose  (Golgi apparatus)
   Genes: MAN1A1 or MAN1C1 or MAN1B1 or MAN1A2
   MetaNetX MNXR101640

60. MAR07306
   glucosyl-(alpha-D-mannosyl)6-beta-D-mannosyl-diacetylchitobiosyl-L-asparagine (protein) + 2 H2O → (alpha-D-mannosyl)5-beta-D-mannosyl-diacetylchitobiosyl-L-asparagine (protein) (B1) + glucose + mannose  (Golgi apparatus)
   MetaNetX MNXR97931

61. MAR07308, EC 3.2.1.113
   (alpha-D-mannosyl)8-beta-D-mannosyl-diacetylchitobiosyl-L-asparagine (protein) + H2O → (alpha-D-mannosyl)7-beta-D-mannosyl-diacetylchitobiosyl-L-asparagine, isoform A (protein) + mannose  (Golgi apparatus)
   Genes: MAN1A1 or MAN1C1 or MAN1B1 or MAN1A2
   MetaNetX MNXR101651

62. MAR07309, EC 3.2.1.113
   (alpha-D-mannosyl)8-beta-D-mannosyl-diacetylchitobiosyl-L-asparagine (protein) + H2O → (alpha-D-mannosyl)7-beta-D-mannosyl-diacetylchitobiosyl-L-asparagine, isoform C (protein) + mannose  (Golgi apparatus)
   Genes: MAN1A1 or MAN1C1 or MAN1B1 or MAN1A2
   MetaNetX MNXR101653

63. MAR07314, EC 3.2.1.113
   (alpha-D-mannosyl)7-beta-D-mannosyl-diacetylchitobiosyl-L-asparagine, isoform C (protein) + H2O → (alpha-D-mannosyl)6-beta-D-mannosyl-diacetylchitobiosyl-L-asparagine (protein) (C) + mannose  (Golgi apparatus)
   Genes: MAN1A1 or MAN1C1 or MAN1B1 or MAN1A2
   MetaNetX MNXR101650

64. MAR07311, EC 3.2.1.113
   (alpha-D-mannosyl)7-beta-D-mannosyl-diacetylchitobiosyl-L-asparagine, isoform B (protein) + H2O → (alpha-D-mannosyl)6-beta-D-mannosyl-diacetylchitobiosyl-L-asparagine (protein) (B1) + mannose  (Golgi apparatus)
   Genes: MAN1A1 or MAN1C1 or MAN1B1 or MAN1A2
   MetaNetX MNXR101647

65. MAR07316, EC 3.2.1.113
   (alpha-D-mannosyl)6-beta-D-mannosyl-diacetylchitobiosyl-L-asparagine (protein) (B1) + H2O → (alpha-D-mannosyl)5-beta-D-mannosyl-diacetylchitobiosyl-L-asparagine (protein) (B1) + mannose  (Golgi apparatus)
   Genes: MAN1A1 or MAN1C1 or MAN1B1 or MAN1A2
   MetaNetX MNXR101641

66. MAR07312, EC 3.2.1.113
   (alpha-D-mannosyl)7-beta-D-mannosyl-diacetylchitobiosyl-L-asparagine, isoform B (protein) + H2O → (alpha-D-mannosyl)6-beta-D-mannosyl-diacetylchitobiosyl-L-asparagine (protein) (B2) + mannose  (Golgi apparatus)
   Genes: MAN1A1 or MAN1C1 or MAN1B1 or MAN1A2
   MetaNetX MNXR101648

67. MAR07580, EC 3.2.1.51
   H2O + PA6 → 6-deoxy-L-galactose + de-Fuc form of PA6  (extracellular)
   Genes: FUCA2 or FUCA1
   MetaNetX MNXR99684

68. MAR07582, EC 3.2.1.51
   H2O + PA6 → 6-deoxy-L-galactose + de-Fuc form of PA6  (lysosome)
   Genes: FUCA2 or FUCA1
   MetaNetX MNXR99684

69. MAR07574, EC 3.5.1.26
   de-Fuc form of PA6 + H2O → [protein]-L-asparagine + de-Fuc form of PA6 (wo peptide linkage)  (lysosome)
   Genes: AGA
   MetaNetX MNXR100045

70. MAR07575, EC 3.2.1.96
   de-Fuc form of PA6 (wo peptide linkage) + H2O → de-Fuc, GlcNAc removed PA6 (wo peptide linkage) + N-acetylglucosamine  (lysosome)
   Genes: ENGASE
   MetaNetX MNXR97919

71. MAR07576, EC 3.4.16.5, 3.2.1.18, 3.2.1.23
   de-Fuc, GlcNAc removed PA6 (wo peptide linkage) + 2 H2O → l2n2m2mn + 2 N-acetylneuraminate  (lysosome)
   Genes: CTSA or NEU2 or NEU3 or GLB1 or NEU4 or NEU1
   MetaNetX MNXR104385

72. MAR07577, EC 3.1.6.4, 3.2.1.18, 3.2.1.23, 3.4.16.5
   2 H2O + l2n2m2mn → 2 galactose + n2m2mn  (lysosome)
   Genes: CTSA and GALNS and GLB1 and NEU1
   MetaNetX MNXR99944

73. MAR07578, EC 3.2.1.52
   2 H2O + n2m2mn → (alpha-D-mannosyl)2-beta-D-mannosyl-N-acetylglucosamine + 2 N-acetylglucosamine  (lysosome)
   Genes: HEXB or HEXD or HEXA
   MetaNetX MNXR95629

74. MAR07428, EC 3.2.1.24
   (alpha-D-mannosyl)2-beta-D-mannosyl-N-acetylglucosamine + 2 H2O → beta-1,4-mannose-N-acetylglucosamine + 2 mannose  (lysosome)
   Genes: MAN2B2 or MAN2B1 or MAN2C1
   MetaNetX MNXR96148

75. MAR07429, EC 3.2.1.25
   beta-1,4-mannose-N-acetylglucosamine + H2O → mannose + N-acetylglucosamine  (lysosome)
   Genes: MANBA
   MetaNetX MNXR96372

76. MAR07585, EC 3.5.1.26
   H2O + n2m2nmasn → [protein]-L-asparagine + n2m2nm  (lysosome)
   Genes: AGA
   MetaNetX MNXR100043

77. MAR07586
   H2O + n2m2nm → n2m2nmn + N-acetylglucosamine  (lysosome)
   Genes: ENGASE
   MetaNetX MNXR97920

78. MAR07587, EC 3.2.1.52
   3 H2O + n2m2nmn → (alpha-D-mannosyl)2-beta-D-mannosyl-N-acetylglucosamine + 3 N-acetylglucosamine  (lysosome)
   Genes: HEXB or HEXD or HEXA
   MetaNetX MNXR95627

79. MAR01532, EC 2.5.1.10
   PPi + trans,trans,cis-geranyl-geranyl-pp ⇌ dimethylallyl-PP + farnesyl-PP  (cytosol)
   Genes: GGPS1 or FDPS
   Evidence: PMID 9741684, 9054372
   MetaNetX MNXR103887

80. Farnesyltranstransferase (Trans, Trans, Cis-Geranylgeranyl Diphosphate-Generating), EC 6.3.2.17
   farnesyl-PP + isopentenyl-pPP → PPi + trans,trans,cis-geranyl-geranyl-pp  (cytosol)
   MetaNetX MNXR99666 Closed in the default model.

81. MAR07254, EC 2.5.1.87
   16 isopentenyl-pPP + trans,trans,cis-geranyl-geranyl-pp → dehydrodolichol-diphosphate + 16 PPi  (cytosol)
   Genes: DHDDS
   KEGG R05556; MetaNetX MNXR100138, MNXR109678

82. MAR07258
   dehydrodolichol-diphosphate + H2O → dehydrodolichol-phosphate + H+ + Pi  (cytosol)
   MetaNetX MNXR97229

83. MAR07259
   dehydrodolichol-phosphate + H2O → dehydrodolichol + Pi  (cytosol)
   MetaNetX MNXR97232

84. MAR07260
   dehydrodolichol + H+ + NADPH → dolichol + NADP+  (cytosol)
   MetaNetX MNXR97235